Limonene and pinene degradation in Limosilactobacillus reuteri
Subsystem of Lactobacillus reuteri strain 121 (Tjmoutinho/Lactobacillus), a genome-scale metabolic model of Limosilactobacillus reuteri. It holds 3 reactions and 2 genes.
The model file names no subsystems; reactions are grouped by the subsystem or pathway that their identifiers have in BiGG, VMH, KEGG or MetaCyc, so a group may be only a fragment of its pathway.

reaction | equation | compartment | EC | gene rule | PMID
trans-2-Methyl-5-isopropylhexa-2,5-dienal dehydrogenase | H2O + NAD + trans-2-Methyl-5-isopropylhexa-2,5-dienal ⇌ NADH + 2 H+ + trans-2-Methyl-5-isopropylhexa-2,5-dienoic acid | cytosol | 1.2.1.- | 1598_._276_._peg_._930 | -
cis-2-Methyl-5-isopropylhexa-2,5-dienal dehydrogenase | H2O + NAD + cis-2-Methyl-5-isopropylhexa-2,5-dienal ⇌ NADH + 2 H+ + cis-2-Methyl-5-isopropylhexa-2,5-dienoic acid | cytosol | 1.2.1.- | 1598_._276_._peg_._930 | -
rxn04238 | H2O + 4-Isopropenyl-2-oxy-cyclohexanecarboxyl-CoA ⇌ H+ + 3-Isopropenylpimelyl-CoA | cytosol | 3.7.1.- | 1598_._276_._peg_._1869 | -